Pyruvate metabolism in Bifidobacterium gallicum DSM 20093 = LMG 11596
Subsystem of 561180.13 (emmamglass/ProbioticsAndWomensHealth), a genome-scale metabolic model of Bifidobacterium gallicum DSM 20093 = LMG 11596. It holds 5 reactions and 5 genes.
The model file names no subsystems; reactions are grouped by the subsystem or pathway that their identifiers have in BiGG, VMH, KEGG or MetaCyc, so a group may be only a fragment of its pathway.
Gene identifiers with a prefix, such as acto:C3V41_08015, appear to be sequence matches in KEGG and can belong to other species.

- L-Malate + NAD ⇌ NADH + CO2 + Pyruvate in the cytosol. 'malic' enzyme (EC 1.1.1.38, 1.1.1.39), encoded by acto:C3V41_08015.
- CoA + Pyruvate ⇌ Acetyl-CoA + Formate in the cytosol. Pyruvate Formate Lyase (EC 2.3.1.54), encoded by bcho:BcFMB_08385.
- NTP + Pyruvate ⇌ NDP + Phosphoenolpyruvate + H+ in the cytosol. NTP:pyruvate O2-phosphotransferase (EC 2.7.1.40), encoded by bcho:BcFMB_07875.
- Phosphoenolpyruvate + H2O + CO2 ⇌ Oxaloacetate + Phosphate + H+ in the cytosol. Phosphoenolpyruvate Carboxylase (EC 4.1.1.31), encoded by bpsp:AH67_00335.
- (R)-S-Lactoylglutathione + H2O ⇌ GSH + D-Lactate + H+ in the cytosol. Glyoxalase Ii (EC 3.1.2.6), encoded by hde:HDEF_2129.

Genes: bpsp:AH67_00335, bcho:BcFMB_08385, acto:C3V41_08015, hde:HDEF_2129, bcho:BcFMB_07875